Pathway: Vitamin B6 metabolism - Escherichia coli O6:K2:H1 CFT073 (UPEC)
KEGG pathway ecc00750
Organism: Escherichia coli O6:K2:H1 CFT073 (UPEC) (Prokaryotes > Bacteria > Enterobacteria > Escherichia)
Genes are placed on KEGG's reference pathway by orthology. The organism may not use every step.
Class: Metabolism > Metabolism of cofactors and vitamins

Pyridoxal phosphate biosynthesis, erythrose-4P => pyridoxal-P (module M00124, complete in this genome)
Step 1: D-Erythrose 4-phosphate <=> 4-Phospho-D-erythronate. D-Erythrose 4-phosphate + NAD+ + H2O <=> 4-Phospho-D-erythronate + NADH + H+ (R01825, EC 1.2.1.72). Catalysed by D-erythrose 4-phosphate dehydrogenase: epd (c3505).
Step 2: 4-Phospho-D-erythronate <=> 2-Oxo-3-hydroxy-4-phosphobutanoate. 4-Phospho-D-erythronate + NAD+ <=> 2-Oxo-3-hydroxy-4-phosphobutanoate + NADH + H+ (R04210, EC 1.1.1.290). Catalysed by erythronate-4-phosphate dehydrogenase: pdxB (c2865).
Step 3: 2-Oxo-3-hydroxy-4-phosphobutanoate <=> O-Phospho-4-hydroxy-L-threonine. O-Phospho-4-hydroxy-L-threonine + 2-Oxoglutarate <=> 2-Oxo-3-hydroxy-4-phosphobutanoate + L-Glutamate (R05085, EC 2.6.1.52). Catalysed by phosphoserine aminotransferase: serC (c1045).
Step 4: O-Phospho-4-hydroxy-L-threonine => 2-Amino-3-oxo-4-phosphonooxybutyrate. O-Phospho-4-hydroxy-L-threonine + NAD+ <=> 2-Amino-3-oxo-4-phosphonooxybutyrate + NADH + H+ (R05681, EC 1.1.1.262). Catalysed by 4-hydroxythreonine-4-phosphate dehydrogenase: pdxA (c0065).
Step 5: 2-Amino-3-oxo-4-phosphonooxybutyrate => 3-Amino-2-oxopropyl phosphate. 2-Amino-3-oxo-4-phosphonooxybutyrate <=> 3-Amino-2-oxopropyl phosphate + CO2 (R07406, EC 1.1.1.262). Catalysed by 4-hydroxythreonine-4-phosphate dehydrogenase: pdxA.
Step 6: 3-Amino-2-oxopropyl phosphate => Pyridoxine phosphate. 3-Amino-2-oxopropyl phosphate + 1-Deoxy-D-xylulose 5-phosphate <=> Pyridoxine phosphate + Orthophosphate + 2 H2O (R05838, EC 2.6.99.2). Catalysed by pyridoxine 5-phosphate synthase: pdxJ (c3088).
Step 7: Pyridoxine phosphate => Pyridoxal phosphate. Pyridoxine phosphate + Oxygen <=> Hydrogen peroxide + Pyridoxal phosphate (R00278, EC 1.4.3.5). Catalysed by pyridoxamine 5'-phosphate oxidase: pdxH (c2030).

Further reactions
* O-Phospho-4-hydroxy-L-threonine => 4-Hydroxy-L-threonine. O-Phospho-4-hydroxy-L-threonine + H2O <=> 4-Hydroxy-L-threonine + Orthophosphate (R05086, EC 4.2.3.1). Catalysed by threonine synthase: thrC (c0005).
* Pyridoxine <=> Pyridoxal. Pyridoxine + NADP+ <=> Pyridoxal + NADPH + H+ (R01708, EC 1.1.1.65). Catalysed by pyridoxine 4-dehydrogenase: ydbC (c1832).
* Pyridoxal => Pyridoxal phosphate. ATP + Pyridoxal <=> ADP + Pyridoxal phosphate (R00174, EC 2.7.1.35). Catalysed by pyridoxine kinase: pdxY (c2028), pdxK (c2953).
* Pyridoxal phosphate => Pyridoxal. Pyridoxal phosphate + H2O <=> Pyridoxal + Orthophosphate (R00173, EC 3.1.3.74). Catalysed by pyridoxal phosphatase: ybhA (c0843); sugar-phosphatase / pyridoxal phosphatase: c4748.
* Pyridoxine <=> Pyridoxal. Pyridoxine + Oxygen <=> Pyridoxal + Hydrogen peroxide (R01711, EC 1.4.3.5). Catalysed by pyridoxamine 5'-phosphate oxidase: pdxH.
* Pyridoxine => Pyridoxine phosphate. ATP + Pyridoxine <=> ADP + Pyridoxine phosphate (R01909, EC 2.7.1.35). Catalysed by pyridoxine kinase: pdxY, pdxK.
* Pyridoxine phosphate => Pyridoxine. Pyridoxine + Orthophosphate <=> Pyridoxine phosphate + H2O (R01911, EC 3.1.3.74). Catalysed by sugar-phosphatase / pyridoxal phosphatase: c4748.
* Pyridoxamine phosphate => Pyridoxal phosphate. Pyridoxamine phosphate + H2O + Oxygen <=> Pyridoxal phosphate + Ammonia + Hydrogen peroxide (R00277, EC 1.4.3.5). Catalysed by pyridoxamine 5'-phosphate oxidase: pdxH.
* Pyridoxamine <=> Pyridoxal. Pyridoxamine + H2O + Oxygen <=> Pyridoxal + Ammonia + Hydrogen peroxide (R01710, EC 1.4.3.5). Catalysed by pyridoxamine 5'-phosphate oxidase: pdxH.
* Pyridoxamine => Pyridoxamine phosphate. ATP + Pyridoxamine <=> ADP + Pyridoxamine phosphate (R02493, EC 2.7.1.35). Catalysed by pyridoxine kinase: pdxY, pdxK.

Modules complete in this genome
* Pyridoxal phosphate biosynthesis, erythrose-4P => pyridoxal-P (M00124)
